tRNA charging in GEM for L.reuteri by templateiBT721
Subsystem of Lreu_from_iBT721 (Lactobacillus_reuteri_MM41A_GEM), a genome-scale metabolic model of GEM for L.reuteri by templateiBT721. It holds 18 reactions and 23 genes.
The model file names no subsystems; reactions are grouped by the subsystem or pathway that their identifiers have in BiGG, VMH, KEGG or MetaCyc, so a group may be only a fragment of its pathway.

- L-Alanine + ATP(4-) + tRNA(Ala) → L-Alanyl-tRNA(Ala) + AMP + proton + Diphosphate in the cytosol. Alanyl tRNA synthetase (EC 6.1.1.7), encoded by MBLCLPDI_00583.
- L-Arginine + ATP(4-) + tRNA(Arg) → AMP + L-Arginyl-tRNA(Arg) + proton + Diphosphate in the cytosol. Arginyl tRNA synthetase (EC 6.1.1.19), encoded by MBLCLPDI_01405.
- L-Asparagine + ATP(4-) + tRNA(Asn) → AMP + L-Asparaginyl-tRNA(Asn) + proton + Diphosphate in the cytosol. Asparaginyl tRNA synthetase (EC 6.1.1.22), encoded by MBLCLPDI_02051 or lp_0956_missing.
- L-Aspartate + ATP(4-) + tRNA(Asp) → AMP + L-Aspartyl-tRNA(Asp) + proton + Diphosphate in the cytosol. Aspartyl tRNA synthetase (EC 6.1.1.12, 6.1.1.23), encoded by MBLCLPDI_00812.
- ATP(4-) + L-Cysteine + tRNA(Cys) → AMP + L-Cysteinyl-tRNA(Cys) + proton + Diphosphate in the cytosol. Cysteinyl tRNA synthetase (EC 6.1.1.15, 6.1.1.16), encoded by MBLCLPDI_00330.
- ATP(4-) + Glycine + tRNA(Gly) → AMP + Glycyl-tRNA(Gly) + proton + Diphosphate in the cytosol. Glycyl tRNA synthetase (EC 6.1.1.14), encoded by MBLCLPDI_00829 and MBLCLPDI_00828.
- ATP(4-) + L-Histidine + tRNA(His) → AMP + proton + L-Histidyl-tRNA(His) + Diphosphate in the cytosol. Histidyl tRNA synthetase (EC 6.1.1.21), encoded by lp_2561_missing or MBLCLPDI_02010.
- ATP(4-) + L-Isoleucine + tRNA(Ile) → AMP + proton + L-Isoleucyl-tRNA(Ile) + Diphosphate in the cytosol. Isoleucyl tRNA synthetase (EC 6.1.1.5), encoded by MBLCLPDI_00680.
- ATP(4-) + L-Leucine + tRNA(Leu) → AMP + proton + L-Leucyl-tRNA(Leu) + Diphosphate in the cytosol. Leucyl tRNA synthetase (EC 6.1.1.4), encoded by MBLCLPDI_01432.
- ATP(4-) + L-Lysine + tRNA(Lys) → AMP + proton + L-Lysine-tRNA (Lys) + Diphosphate in the cytosol. Lysyl tRNA synthetase (EC 6.1.1.6), encoded by MBLCLPDI_00289.
- ATP(4-) + L-Methionine + tRNA(Met) → AMP + proton + L-Methionyl-tRNA (Met) + Diphosphate in the cytosol. Methionyl tRNA synthetase (EC 6.1.1.10), encoded by MBLCLPDI_00228.
- ATP(4-) + L-Phenylalanine + tRNA(Phe) → AMP + proton + L-Phenylalanyl-tRNA(Phe) + Diphosphate in the cytosol. Phenylalanyl tRNA synthetase (EC 6.1.1.20), encoded by MBLCLPDI_01353 and MBLCLPDI_01352.
- ATP(4-) + L-Proline + tRNA(Pro) → AMP + proton + Diphosphate + L-Prolyl-tRNA(Pro) in the cytosol. Prolyl tRNA synthetase (EC 6.1.1.15), encoded by MBLCLPDI_00778.
- ATP(4-) + L-Serine + tRNA(Ser) → AMP + proton + Diphosphate + L-Seryl-tRNA(Ser) in the cytosol. Seryl tRNA synthetase (EC 6.1.1.11), encoded by MBLCLPDI_00103 or lp_0501_missing.
- ATP(4-) + L-Threonine + tRNA(Thr) → AMP + proton + Diphosphate + L-Threonyl-tRNA(Thr) in the cytosol. Threonyl tRNA synthetase (EC 6.1.1.3), encoded by MBLCLPDI_02025.
- ATP(4-) + tRNA(Trp) + L-Tryptophan → AMP + proton + Diphosphate + L-Tryptophanyl-tRNA(Trp) in the cytosol. Tryptophanyl tRNA synthetase (EC 6.1.1.2), encoded by MBLCLPDI_00221.
- ATP(4-) + tRNA(Tyr) + L-Tyrosine → AMP + proton + Diphosphate + L-Tyrosyl-tRNA(Tyr) in the cytosol. Tyrosyl tRNA synthetase (EC 6.1.1.1), encoded by MBLCLPDI_00154.
- ATP(4-) + tRNA(Val) + L-Valine → AMP + proton + Diphosphate + L-Valyl-tRNA(Val) in the cytosol. Valyl tRNA synthetase (EC 6.1.1.9), encoded by MBLCLPDI_00554.